Bacterial chemotaxis - Massilia sp. NR 4-1
KEGG pathway mnr02030
Organism: Massilia sp. NR 4-1 (Prokaryotes > Bacteria > Betaproteobacteria > Massilia)
Derived from the reference map by orthology, which does not show that the pathway is active here.
Class: Cellular Processes > Cell motility

Chemotaxis is the process by which cells sense chemical gradients in their environment and then move towards more favorable conditions. In chemotaxis, events at the receptors control autophosphorylation of the CheA histidine kinase, and the phosphohistidine is the substrate for the response regulator CheY, which catalyzes the transfer of the phosphoryl group to a conserved aspartate. The resulting CheY-P can interact with the switch mechanism in the motor. This interaction causes a change in behavior, such as in direction or speed of rotation of flagella.

## Interactions and regulation (reference wiring, genes placed by orthology)
ACZ75_25990 [cheA]/ACZ75_01330 [cheA] activates ACZ75_21360 [cheY] group (ACZ75_21360 [cheY], ACZ75_01325 [cheY], ACZ75_01360 [cheY], ACZ75_11825 [cheY], ACZ75_25495 [cheY]), ACZ75_20495 [cheB]/ACZ75_01355 [cheB]/ACZ75_00845 [cheBR] and ACZ75_02565 [cheV] by phosphorylation.
ACZ75_20495 [cheB]/ACZ75_01355 [cheB]/ACZ75_00845 [cheBR] activates and inhibits ACZ75_07390 [mcp] group (ACZ75_07390 [mcp], ACZ75_25595 [mcp], ACZ75_02795 [mcp], ACZ75_20475 [mcp], ACZ75_25375 [mcp], ACZ75_08070 [mcp], ACZ75_04380 [mcp], ACZ75_08925 [mcp], ACZ75_09495 [mcp], ACZ75_10985 [mcp], ACZ75_15725 [mcp], ACZ75_24840 [mcp], ACZ75_13005 [mcp], ACZ75_01340 [mcp], ACZ75_18580 [mcp], ACZ75_20100 [mcp], ACZ75_00505 [tsr]) and ACZ75_18195 [aer]/ACZ75_19420 [aer] by demethylation.
ACZ75_18195 [aer]/ACZ75_19420 [aer] activates the complex of ACZ75_01335 [cheW] group (ACZ75_01335 [cheW], ACZ75_17295 [cheW], ACZ75_00950 [cheW], ACZ75_08075 [cheW]) + ACZ75_25990 [cheA]/ACZ75_01330 [cheA].
ACZ75_07390 [mcp] group activates the complex of ACZ75_01335 [cheW] group + ACZ75_25990 [cheA]/ACZ75_01330 [cheA].
ACZ75_21360 [cheY] group acts indirectly on the complex of ACZ75_25200 [fliN]/ACZ75_03095 [fliN]/ACZ75_06390 [fliN] + fliM/ACZ75_03090 [fliM] + fliG.
ACZ75_21360 [cheY] group dissociates from ACZ75_25490 [cheC].
ACZ75_25490 [cheC] binds ACZ75_01350 [cheD].
ACZ75_01350 [cheD] activates ACZ75_07390 [mcp] group and ACZ75_18195 [aer]/ACZ75_19420 [aer].
The complex of ACZ75_25200 [fliN]/ACZ75_03095 [fliN]/ACZ75_06390 [fliN] + fliM/ACZ75_03090 [fliM] + fliG acts indirectly on the complex of motC/ACZ75_03025 [motA]/ACZ75_01310 [motA] + ACZ75_25095 [motB]/ACZ75_03020 [motB]/ACZ75_01315 [motB].
ACZ75_02815 [cheR] group (ACZ75_02815 [cheR], ACZ75_20490 [cheR], ACZ75_01345 [cheR], ACZ75_12970 [cheR], ACZ75_00845 [cheBR]) activates and inhibits ACZ75_07390 [mcp] group and ACZ75_18195 [aer]/ACZ75_19420 [aer] by methylation.
ACZ75_25985 [cheZ] inhibits ACZ75_21360 [cheY] group by dephosphorylation.
ACZ75_25200 [fliN]/ACZ75_03095 [fliN]/ACZ75_06390 [fliN] inhibits ACZ75_21360 [cheY] group by dephosphorylation.
Serine activates ACZ75_00505 [tsr].
ACZ75_00505 [tsr] activates the complex of ACZ75_01335 [cheW] group + ACZ75_25990 [cheA]/ACZ75_01330 [cheA].

## Genes
ACZ75_07390: chemotaxis protein [K03406]
ACZ75_25595: chemotaxis protein [K03406]
ACZ75_02795: chemotaxis protein [K03406]
ACZ75_20475: chemotaxis protein [K03406]
ACZ75_25375: hypothetical protein [K03406]
ACZ75_08070: hypothetical protein [K03406]
ACZ75_04380: chemotaxis protein [K03406]
ACZ75_08925: chemotaxis protein [K03406]
ACZ75_09495: chemotaxis protein [K03406]
ACZ75_10985: chemotaxis protein [K03406]
ACZ75_15725: chemotaxis protein [K03406]
ACZ75_24840: chemotaxis protein [K03406]
ACZ75_13005: chemotaxis protein [K03406]
ACZ75_01340: chemotaxis protein [K03406]
ACZ75_18580: chemotaxis protein [K03406]
ACZ75_20100: hypothetical protein [K03406]
ACZ75_00505: hypothetical protein [K05874]
ACZ75_18195: chemotaxis protein [K03776]
ACZ75_19420: chemotaxis protein [K03776]
ACZ75_25990: chemotaxis protein CheA [K03407; EC 2.7.13.3]
ACZ75_01330: chemotaxis protein [K03407; EC 2.7.13.3]
ACZ75_01335: chemotaxis protein CheW [K03408]
ACZ75_17295: chemotaxis protein CheW [K03408]
ACZ75_00950: chemotaxis protein CheW [K03408]
ACZ75_08075: chemotaxis protein CheW [K03408]
ACZ75_21360: chemotaxis protein CheY [K03413]
ACZ75_01325: Fis family transcriptional regulator [K03413]
ACZ75_01360: chemotaxis protein CheY [K03413]
ACZ75_11825: response regulator receiver protein [K03413]
ACZ75_25495: chemotaxis protein [K03413]
ACZ75_25490: chemotaxis protein CheC [K03410]
ACZ75_25985: chemotaxis protein CheZ [K03414]
ACZ75_20495: chemotaxis protein CheB [K03412; EC 3.1.1.61, 3.5.1.44]
ACZ75_01355: chemotaxis protein [K03412; EC 3.1.1.61, 3.5.1.44]
ACZ75_00845: chemotaxis protein CheB [K13924; EC 2.1.1.80, 3.1.1.61]
ACZ75_02565: chemotaxis protein CheV [K03415]
ACZ75_01350: chemotaxis protein CheD [K03411; EC 3.5.1.44]
ACZ75_02815: chemotaxis protein [K00575; EC 2.1.1.80]
ACZ75_20490: chemotaxis protein CheR [K00575; EC 2.1.1.80]
ACZ75_01345: chemotaxis protein CheR [K00575; EC 2.1.1.80]
ACZ75_12970: hypothetical protein [K00575; EC 2.1.1.80]
fliG (ACZ75_25235): flagellar motor switch protein G [K02410]
fliG (ACZ75_03075): flagellar motor switch protein G [K02410]
fliM (ACZ75_25205): flagellar motor switch protein FliM [K02416]
ACZ75_03090: hypothetical protein [K02416]
ACZ75_25200: flagellar motor switch protein FliN [K02417]
ACZ75_03095: flagellar motor switch protein FliN [K02417]
ACZ75_06390: hypothetical protein [K02417]
motC (ACZ75_25090): flagellar motor protein [K02556]
ACZ75_03025: chemotaxis protein [K02556]
ACZ75_01310: flagellar motor protein MotA [K02556]
ACZ75_25095: flagellar motor protein MotD [K02557]
ACZ75_03020: histidine kinase [K02557]
ACZ75_01315: flagellar motor protein MotB [K02557]
